One subsystem of KBase model GCF_000012765.1, a genome-scale metabolic model of Mycoplasma capricolum subsp. capricolum ATCC 27343: 3 reactions.
The model file names no subsystems; reactions are grouped by the subsystem or pathway that their identifiers have in BiGG, VMH, KEGG or MetaCyc, so a group may be only a fragment of its pathway.

1. Fatty acid oxidation (double bond on odd num. carbon), peroxisomal
   6 NADH + 7 Acetyl-CoA + 5 H2O2 + 7 H+ -> 6 H2O + 6 NAD + 5 O2 + 6 CoA + Tetradecenoyl-CoA  (cytosol)

2. Fatty acid oxidation (double bond on odd num. carbon), peroxisomal
   8 NADH + 9 Acetyl-CoA + 7 H2O2 + 9 H+ -> 8 H2O + 8 NAD + 7 O2 + 8 CoA + Octadecenoyl-CoA  (cytosol)

3. Acetyl-CoA:acetyl-CoA C-acetyltransferase, EC 2.3.1.9
   2 Acetyl-CoA -> CoA + Acetoacetyl-CoA  (cytosol)

Subsystem: Fatty Acid Degradation